De Novo Triacylglycerol Biosynthesis TG(20:0/12:0/14:0) (SMP0158284, PW159953)

Organism: Bos taurus
Category: Metabolite Pathway / Metabolic
Propagated by homology from SMP0026260

Description:
A triglyceride (TG, triacylglycerol, TAG, or triacylglyceride) is an ester derived from glycerol and three fatty acids. Triglycerides are the main constituents of body fat in humans and other animals, as well as vegetable fat. They are also present in the blood to enable the bidirectional transference of adipose fat and blood glucose from the liver, and are a major component of human skin oils. (Wikipedia) De novo biosynthesis of triglycerides is also known as the phosphatidic acid pathway, and it is mainly associated with the liver and adipose tissue. All membrane-localized enzymes are coloured dark green in the image. First, dihydroxyacetone phosphate (or glycerone phosphate) from glycolysis is used by the cytosolic enzyme glycerol-3-phosphate dehydrogenase [NAD(+)] to synthesize sn-glycerol 3-phosphate. Second, the mitochondrial outer membrane enzyme glycerol-3-phosphate acyltransferase esterifies an acyl-group to the sn-1 position of sn-glycerol 3-phosphate to form 1-acyl-sn-glycerol 3-phosphate (lysophosphatidic acid or LPA). The next three steps are localized to the endoplasmic reticulum membrane. The enzyme 1-acyl-sn-glycerol-3-phosphate acyltransferase converts LPA into phosphatidic acid (1,2-diacyl-sn-glycerol 3-phosphate) by esterifying an acyl-group to the sn-2 position of the glycerol backbone. Next, magnesium-dependent phosphatidate phosphatase catalyzes the conversion of phosphatidic acid into diacylglycerol. Last, the enzyme diacylglycerol O-acyltransferase synthesizes triacylglycerol from diacylglycerol and a fatty acyl-CoA.

Reactions among these elements:
1. Dihydroxyacetone phosphate + NADH => Glycerol 3-phosphate + NAD; catalysed by Glycerol-3-phosphate dehydrogenase [NAD(+)], cytoplasmic (GPD1)
2. Eicosanoyl-CoA + Glycerol 3-phosphate => Coenzyme A + LysoPA(20:0/0:0); catalysed by Glycerol-3-phosphate acyltransferase (GNPAT)
3. LysoPA(20:0/0:0) + Lauroyl-CoA => Coenzyme A + PA(20:0/12:0); catalysed by 1-Acyl-sn-glycerol-3-phosphate acyltransferase (AGPAT1)
4. PA(20:0/12:0) + Water => DG(20:0/12:0/0:0) + Phosphate; catalysed by Phosphatidate phosphatase
5. DG(20:0/12:0/0:0) + Tetradecanoyl-CoA  => TG(20:0/12:0/14:0) + Coenzyme A; catalysed by Diacylglycerol O-acyltransferase

Proteins:
Glycerol-3-phosphate dehydrogenase [NAD(+)], cytoplasmic (GPD1, Q5EA88)

Metabolites:
Coenzyme A; DG(20:0/12:0/0:0); Dihydroxyacetone phosphate; Eicosanoyl-CoA; Glycerol 3-phosphate; Hydrogen Ion; Lauroyl-CoA; LysoPA(20:0/0:0); NAD; NADH; PA(20:0/12:0); Phosphate; Tetradecanoyl-CoA ; TG(20:0/12:0/14:0); Water

References:
PMID 16305752, PMID 16276094, PMID 11860120, PMID 19393038, PMID 11827942, PMID 12077321